Pentose phosphate pathway in Psychrobacter arcticus 273-4
Subsystem of KBase model GCF_000012305.1, a genome-scale metabolic model of Psychrobacter arcticus 273-4. It holds 7 reactions and 6 genes.
The model file names no subsystems; reactions are grouped by the subsystem or pathway that their identifiers have in BiGG, VMH, KEGG or MetaCyc, so a group may be only a fragment of its pathway.

reaction | equation | compartment | EC | gene rule | PMID
ATP:D-ribose 5-phosphotransferase | ATP + D-Ribose <=> ADP + H+ + ribose-5-phosphate | cytosol | 2.7.1.15 | PSYC_RS09885 | -
D-ribose-5-phosphate aldose-ketose-isomerase | ribose-5-phosphate <=> D-Ribulose5-phosphate | cytosol | 5.3.1.6 | PSYC_RS04965 | -
D-Ribulose-5-phosphate 3-epimerase | D-Ribulose5-phosphate <=> D-Xylulose5-phosphate | cytosol | 5.1.3.1 | PSYC_RS08885 | -
Sedoheptulose-7-phosphate:D-glyceraldehyde-3-phosphate glycolaldehyde transferase | Glyceraldehyde3-phosphate + Sedoheptulose7-phosphate <=> ribose-5-phosphate + D-Xylulose5-phosphate | cytosol | 2.2.1.1 | PSYC_RS08390 | -
ATP:D-ribose-5-phosphate diphosphotransferase | ATP + ribose-5-phosphate <=> AMP + H+ + PRPP | cytosol | 2.7.6.1 | PSYC_RS00880 | -
sedoheptulose-7-phosphate:D-glyceraldehyde-3-phosphate glyceronetransferase | Glyceraldehyde3-phosphate + Sedoheptulose7-phosphate <=> D-fructose-6-phosphate + D-Erythrose4-phosphate | cytosol | 2.2.1.2 | PSYC_RS06180 | -
Deoxyribokinase | ADP + H+ + deoxyribose-5-phosphate <=> ATP + Thyminose | cytosol | 2.7.1.15 | PSYC_RS09885 | -